One subsystem of KBase model GCF_000294515.1, a genome-scale metabolic model of Nocardiopsis alba ATCC BAA-2165: 3 reactions and 2 genes.
The model file names no subsystems; reactions are grouped by the subsystem or pathway that their identifiers have in BiGG, VMH, KEGG or MetaCyc, so a group may be only a fragment of its pathway.

1. AMP,sulfite:thioredoxin-disulfide oxidoreductase(adenosine-5'-phosphosulfate-forming), EC 1.8.4.10
   APS + trdrd → AMP + H+ + Sulfite + trdox  (cytosol)
   Genes: B005_RS24090
   KEGG R07176

2. adenosine 3',5'-bisphosphate,sulfite:oxidized-thioredoxin oxidoreductase (3'-phosphoadenosine-5'-phosphosulfate -forming), EC 1.8.4.8
   3-phosphoadenylylsulfate + trdrd → Adenosine 3-5-bisphosphate + H+ + Sulfite + trdox  (cytosol)
   Genes: B005_RS24090
   KEGG R02021

3. FMNH2-dependent monooxygenase (methanesulfonate), EC 1.14.14.34
   O2 + FMNH2 + methanesulfonate → H2O + FMN + Formaldehyde + H+ + Sulfite  (cytosol)
   Genes: B005_RS18035

Subsystem: Sulfur metabolism